SRR9206468.asm1 (Gibbons-Lab/2021_microbiome_course_data): Membrane Lipid Metabolism
Organism: an organism or community that the file does not name
29 reactions and 12 genes.
The model file names no subsystems; reactions are grouped by the subsystem or pathway that their identifiers have in BiGG, VMH, KEGG or MetaCyc, so a group may be only a fragment of its pathway.

1. Acetyl-CoA C-acetyltransferase (ACACT1r), EC 2.3.1.9
   2 Acetyl-CoA ⇌ Acetoacetyl-CoA + CoA  (cytosol)
   Rhea 21036, 21037; KEGG R00238; MetaNetX MNXR95194

2. Acetyl-CoA carboxylase (ACCOAC), EC 6.4.1.2
   Acetyl-CoA + ATP + Bicarbonate → ADP + H+ + Malonyl CoA + Phosphate  (cytosol)
   Genes: k141_102_76 or k141_127_23 or k141_69_200 or k141_69_201 or k141_69_202 or (k141_102_76 and k141_69_201) or (k141_125_35 and k141_69_202) or (k141_127_23 and k141_69_202) or (k141_69_200 and k141_69_201) or (k141_69_200 and k141_69_202) or (k141_69_201 and k141_69_202) or (k141_125_35 and k141_69_200 and k141_69_202)
   Rhea 11308, 11309; KEGG R00742; MetaNetX MNXR95219

3. Malonyl-CoA-ACP transacylase (MCOATA), EC 2.3.1.-, 2.3.1.0, 2.3.1.39, 2.3.1.85, 2.3.1.86
   Acyl carrier protein + Malonyl CoA ⇌ CoA + Malonyl-[acyl-carrier protein]  (cytosol)
   Genes: k141_84_1 or (k141_84_1 and k141_94_87)
   KEGG R01626; MetaNetX MNXR101421

4. Acyl-CoA dehydrogenase (hexanoyl-CoA) (ACOAD2f), EC 1.3.99.3
   FAD + Hexanoyl-CoA (n-C6:0CoA) ⇌ FADH2 + Trans-Hex-2-enoyl-CoA  (cytosol)
   Genes: k141_154_21
   MetaNetX MNXR95303

5. 3-hydroxyacyl-CoA dehydratase (3-hydroxyhexanoyl-CoA) (ECOAH2), EC 4.2.1.17, 4.2.1.74
   (S)-3-Hydroxyhexanoyl-CoA ⇌ H2O + Trans-Hex-2-enoyl-CoA  (cytosol)
   Genes: k141_14_239
   Rhea 30547, 30548; KEGG R04749; MetaNetX MNXR97886

6. Acyl-CoA dehydrogenase (octanoyl-CoA) (ACOAD3f), EC 1.3.3.6, 1.3.8.7, 1.3.8.8, 1.3.99.-, 1.3.99.3
   FAD + Octanoyl-CoA (n-C8:0CoA) ⇌ FADH2 + Trans-Oct-2-enoyl-CoA  (cytosol)
   Genes: k141_154_21
   Rhea 30943, 30944; KEGG R03777; MetaNetX MNXR95304

7. 3-hydroxyacyl-CoA dehydratase (3-hydroxyoctanoyl-CoA) (ECOAH3), EC 4.2.1.17, 4.2.1.74
   (S)-3-Hydroxyoctanoyl-CoA ⇌ H2O + Trans-Oct-2-enoyl-CoA  (cytosol)
   Genes: k141_14_239
   Rhea 31199, 31200; KEGG R04746; MetaNetX MNXR97888

8. Acyl-CoA dehydrogenase (decanoyl-CoA) (ACOAD4f), EC 1.3.99.3
   Decanoyl-CoA (n-C10:0CoA) + FAD ⇌ Trans-Dec-2-enoyl-CoA + FADH2  (cytosol)
   Genes: k141_154_21
   MetaNetX MNXR95298

9. 3-hydroxyacyl-CoA dehydratase (3-hydroxydecanoyl-CoA) (ECOAH4), EC 4.2.1.17, 4.2.1.74
   (S)-3-Hydroxydecanoyl-CoA ⇌ Trans-Dec-2-enoyl-CoA + H2O  (cytosol)
   Genes: k141_14_239
   Rhea 31191, 31192; KEGG R04744; MetaNetX MNXR97889

10. Acyl-CoA dehydrogenase (dodecanoyl-CoA) (ACOAD5f), EC 1.3.3.6, 1.3.8.7, 1.3.8.8, 1.3.99.-, 1.3.99.3
   Dodecanoyl-CoA (n-C12:0CoA) + FAD ⇌ Trans-Dodec-2-enoyl-CoA + FADH2  (cytosol)
   Genes: k141_154_21
   Rhea 31039, 31040; KEGG R03857; MetaNetX MNXR95299

11. 3-hydroxyacyl-CoA dehydratase (3-hydroxydodecanoyl-CoA) (ECOAH5), EC 4.2.1.17, 4.2.1.74
   (S)-3-Hydroxydodecanoyl-CoA ⇌ Trans-Dodec-2-enoyl-CoA + H2O  (cytosol)
   Genes: k141_14_239
   Rhea 31075, 31076; KEGG R04170; MetaNetX MNXR97890

12. Acyl-CoA dehydrogenase (tetradecanoyl-CoA) (ACOAD6f), EC 1.3.3.6, 1.3.8.7, 1.3.8.8, 1.3.8.9, 1.3.99.-, 1.3.99.3
   FAD + Tetradecanoyl-CoA (n-C14:0CoA) ⇌ FADH2 + Trans-Tetradec-2-enoyl-CoA  (cytosol)
   Genes: k141_154_21
   Rhea 28358, 28359; KEGG R03990; MetaNetX MNXR95300

13. 3-cis-2-trans-enoyl-CoA isomerase (CTECOAI6), EC 5.3.3.8
   Tetradecenoyl-CoA (n-C14:1CoA) ⇌ Trans-Tetradec-2-enoyl-CoA  (cytosol)
   Genes: k141_14_239
   MetaNetX MNXR96940

14. 3-hydroxyacyl-CoA dehydratase (3-hydroxytetradecanoyl-CoA) (ECOAH6), EC 4.2.1.17, 4.2.1.74
   (S)-3-Hydroxytetradecanoyl-CoA ⇌ H2O + Trans-Tetradec-2-enoyl-CoA  (cytosol)
   Genes: k141_14_239
   Rhea 31171, 31172; KEGG R04740; MetaNetX MNXR97891

15. Acyl-CoA dehydrogenase (hexadecanoyl-CoA) (ACOAD7f), EC 1.3.3.6, 1.3.8.7, 1.3.8.8, 1.3.8.9, 1.3.99.-, 1.3.99.3
   FAD + Palmitoyl-CoA (n-C16:0CoA) ⇌ FADH2 + Trans-Hexadec-2-enoyl-CoA  (cytosol)
   Genes: k141_154_21
   Rhea 30747, 30748; KEGG R01279; MetaNetX MNXR95301

16. 3-cis-2-trans-enoyl-CoA isomerase (CTECOAI7), EC 5.3.3.8
   Hexadecenoyl-CoA (n-C16:1CoA) ⇌ Trans-Hexadec-2-enoyl-CoA  (cytosol)
   Genes: k141_14_239
   MetaNetX MNXR96941

17. 3-hydroxyacyl-CoA dehydratase (3-hydroxyhexadecanoyl-CoA) (ECOAH7), EC 4.2.1.17, 4.2.1.74
   (S)-3-Hydroxyhexadecanoyl-CoA ⇌ H2O + Trans-Hexadec-2-enoyl-CoA  (cytosol)
   Genes: k141_14_239
   Rhea 31163, 31164; KEGG R04738; MetaNetX MNXR97892

18. Acyl-CoA dehydrogenase (octadecanoyl-CoA) (ACOAD8f)
   FAD + Stearoyl-CoA (n-C18:0CoA) ⇌ FADH2 + Trans-Octadec-2-enoyl-CoA  (cytosol)
   Genes: k141_154_21
   Rhea 40843, 40844; MetaNetX MNXR95317

19. 3-cis-2-trans-enoyl-CoA isomerase (CTECOAI8), EC 5.3.3.8
   Octadecenoyl-CoA (n-C18:1CoA) ⇌ Trans-Octadec-2-enoyl-CoA  (cytosol)
   Genes: k141_14_239
   MetaNetX MNXR96942

20. 3-hydroxyacyl-CoA dehydratase (3-hydroxyoctadecanoyl-CoA) (ECOAH8), EC 4.2.1.134, 4.2.1.17
   (S)-3-Hydroxyoctadecanoyl-CoA ⇌ H2O + Trans-Octadec-2-enoyl-CoA  (cytosol)
   Genes: k141_14_239
   MetaNetX MNXR97893

21. 3-hydroxyacyl-CoA dehydratase (3-hydroxybutanoyl-CoA) (ECOAH1), EC 4.2.1.150, 4.2.1.17, 4.2.1.55
   (S)-3-Hydroxybutanoyl-CoA ⇌ Crotonoyl-CoA + H2O  (cytosol)
   Genes: k141_14_239
   Rhea 26558, 26559; KEGG R03026; MetaNetX MNXR97883

22. Acyl-CoA dehydrogenase (butanoyl-CoA) (ACOAD1fr)
   Crotonoyl-CoA + FADH2 → Butanoyl-CoA + FAD  (cytosol)
   Genes: k141_154_19 or k141_154_20 or k141_154_21

23. Acetyl-CoA C-acyltransferase (butanoyl-CoA) (r) (ACACT2r), EC 2.3.1.16, 2.3.1.9
   Acetyl-CoA + Butanoyl-CoA ⇌ 3-Oxohexanoyl-CoA + CoA  (cytosol)
   Rhea 31111, 31112; KEGG R01177; MetaNetX MNXR95196

24. Acyl-CoA dehydrogenase (butanoyl-CoA) (ACOAD1f), EC 1.3.3.6, 1.3.8.1, 1.3.8.7, 1.3.99.-, 1.3.99.3
   Butanoyl-CoA + FAD → Crotonoyl-CoA + FADH2  (cytosol)
   Genes: k141_154_21
   Rhea 24004, 24005; KEGG R01175; MetaNetX MNXR95302

25. Acetyl-CoA C-acyltransferase (3-oxovaleryl-CoA) (VCACT)
   Acetyl-CoA + Propanoyl-CoA ⇌ 3-Ocopentanoyl-CoA + CoA  (cytosol)
   MetaNetX MNXR105195

26. 3-hydroxyacyl-CoA dehydrogenase (3-hydroxyacyl-CoA dehydrogenase (3-oxovaleryl-CoA)) (HVCD)
   3-Ocopentanoyl-CoA + H+ + NADH ⇌ 3-Hydroxypentoyl-CoA + NAD+  (cytosol)
   MetaNetX MNXR100745

27. 3-hydroxyacyl-CoA dehydratase (3-hydroxypentanoyl-CoA) (VECOAH)
   3-Hydroxypentoyl-CoA ⇌ H2O + Pent-2-enoyl-CoA  (cytosol)
   Genes: k141_14_239
   MetaNetX MNXR105198

28. 3-hydroxyacyl-CoA dehydrogenase (3-oxooctadecanoyl-CoA), peroxisomal (HACD8), EC 1.1.1.35
   3-Oxooctadecanoyl-CoA + H+ + NADH ⇌ (S)-3-Hydroxyoctadecanoyl-CoA + NAD+  (cytosol)
   MetaNetX MNXR100549

29. 3-hydroxyacyl-CoA dehydrogenase (3-oxooctadecanoyl-CoA) (HACD8i), EC 1.1.1.35
   (S)-3-Hydroxyoctadecanoyl-CoA + NAD+ → 3-Oxooctadecanoyl-CoA + H+ + NADH  (cytosol)
   Genes: k141_14_239
   MetaNetX MNXR100549

Genes: k141_102_76, k141_127_23, k141_69_200, k141_69_201, k141_69_202, k141_125_35, k141_154_21, k141_154_19, k141_154_20, k141_14_239, k141_84_1, k141_94_87